Methionine Metabolism in an organism or community that the file does not name
Subsystem of CS_bin_15_pep (JianfengLiu1/Biohydrogen_GEMs_iMeta), a genome-scale metabolic model of an organism or community that the file does not name. It holds 13 reactions and 10 genes.
The model file names no subsystems; reactions are grouped by the subsystem or pathway that their identifiers have in BiGG, VMH, KEGG or MetaCyc, so a group may be only a fragment of its pathway.

- O Acetyl L homoserine + L-Cysteine <-> Acetate + L-Cystathionine + H+ in the cytosol. Metb1 (rev) (EC 2.5.1.48), no gene assigned. Rhea 30931, 30932; KEGG R03217; MetaNetX MNXR95637.
- S-Adenosyl-L-homocysteine + H2O <-> Adenosine + L-Homocysteine in the cytosol. Adenosylhomocysteinase (EC 3.3.1.1), encoded by CS_bin_15_GM001006. Rhea 21708, 21709; KEGG R00192; MetaNetX MNXR95492.
- L-Homocysteine + L-Serine -> L-Cystathionine + H2O in the cytosol. Cystathionine beta synthase (EC 4.2.1.22), encoded by CS_bin_15_GM002128. Rhea 10112, 10113; KEGG R01290; MetaNetX MNXR97019.
- S-Adenosyl-L-methionine + L-Homocysteine -> S-Adenosyl-L-homocysteine + H+ + L-Methionine in the cytosol. Homocysteine S-methyltransferase (EC 2.1.1.10), encoded by CS_bin_15_GM001083. Rhea 21820, 21821; KEGG R00650; MetaNetX MNXR100577.
- S-Adenosyl-L-methionine + Cytosine <-> 5-Methylcytosine + S-Adenosyl-L-homocysteine + H+ in the cytosol. Cytosine 5 methyltransferase (EC 2.1.1.37), encoded by CS_bin_15_GM001204. MetaNetX MNXR97062.
- ATP + H2O + L-Methionine -> S-Adenosyl-L-methionine + Phosphate + Diphosphate in the cytosol. Methionine adenosyltransferase (EC 2.5.1.6), encoded by CS_bin_15_GM000562. Rhea 21080, 21081; KEGG R00177; MetaNetX MNXR101407.
- H2O + L-Methionine -> 2-Oxobutanoate + Methanethiol + Ammonium in the cytosol. Methionine g lyase (EC 4.4.1.11), encoded by CS_bin_15_GM000707 or CS_bin_15_GM002024. Rhea 23800, 23801; KEGG R00654; MetaNetX MNXR101474.
- O Acetyl L homoserine + Methanethiol -> Acetate + H+ + L-Methionine in the cytosol. O acetylhomoserine  thiol  lyase (EC 2.5.1.49), encoded by CS_bin_15_GM002128. Rhea 10048, 10049; KEGG R00651; MetaNetX MNXR95634.
- Hydrogen peroxide + L-Methionine -> H2O + L-Methionine Sulfoxide in the cytosol. Methionine oxidation (spontaneous), spontaneous (no gene). MetaNetX MNXR101479.
- L-Methionine Sulfoxide + Reduced thioredoxin -> H2O + L-Methionine + Oxidized thioredoxin in the cytosol. L-methionine-S-oxide reductase (EC 1.8.4.13, 1.8.4.14), encoded by CS_bin_15_GM001282 or CS_bin_15_GM002027. KEGG R02025; MetaNetX MNXR101484.
- Hydrogen peroxide + L-Methionine -> H2O + L-methionine-R-sulfoxide in the cytosol. Methionine oxidation 2 (spontaneous), spontaneous (no gene). MetaNetX MNXR138590.
- L-methionine-R-sulfoxide + Reduced thioredoxin -> H2O + L-Methionine + Oxidized thioredoxin in the cytosol. L-methionine-R-sulfoxide reductase (EC 1.8.4.14), encoded by CS_bin_15_GM001282 or CS_bin_15_GM002027. KEGG R07608; MetaNetX MNXR138594.
- L-Homocysteine + 5 Methyltetrahydropteroyltri L glutamate C25H36N8O12 <-> Tetrahydropteroyltri L glutamate C24H34N8O12 + L-Methionine in the cytosol. MS_1, encoded by CS_bin_15_GM001781.